No description (dengxiao01/model_contorl): Pantothenate and CoA biosynthesis
Organism: Methanocaldococcus jannaschii DSM 2661
3 reactions and 3 genes.
The model file names no subsystems; reactions are grouped by the subsystem or pathway that their identifiers have in BiGG, VMH, KEGG or MetaCyc, so a group may be only a fragment of its pathway.

1. mnxr112807, EC 6.3.2.36
   diphosphate + H(+) + AMP + (R)-4'-phosphopantothenate <-> beta-alanine + (R)-4-phosphopantoate + ATP  (generic compartment 1)
   Genes: MJ_RS01090

2. mnxr112806, EC 2.7.1.169
   H(+) + (R)-4-phosphopantoate + ADP <-> ATP + (R)-pantoate  (generic compartment 1)
   Genes: MJ_RS05220

3. mnxr173045, EC 1.1.1.383, 1.1.1.86
   (2S)-2-acetolactate + H(+) + NADPH <-> NADP(+) + (2R)-2,3-dihydroxy-3-methylbutanoate  (generic compartment 1)
   Genes: ilvC;MJ1543

Genes: MJ_RS05220, MJ_RS01090, ilvC;MJ1543